One subsystem of Path2Models BMID000000140788, a genome-scale metabolic model of Kytococcus sedentarius (strain ATCC 14392 / DSM 20547 / CCM 314 / 541): 3 reactions and 7 genes.
The model assigns no subsystems; reactions are grouped by the KEGG pathway of their KEGG reaction, so a group may be only a fragment of its pathway. Arrows are two-way because the pipeline did not curate directions.

- 3-methyl-2-oxobutanoate + L-glutamate <-> L-valine zwitterion + 2-oxoglutarate in the intracellular. L-Valine:2-oxoglutarate aminotransferase (EC 2.6.1.42, 2.6.1.6), encoded by Ksed_09890 or Ksed_15470 or Ksed_04400 or Ksed_05990 or MetaCyc_GI4L_473_MONOMER or MetaCyc_GI4L_1540_MONOMER or MetaCyc_GI4L_985_MONOMER.
- 2-oxoglutarate + L-isoleucine zwitterion <-> (S)-3-methyl-2-oxovalerate + L-glutamate in the intracellular. L-Isoleucine:2-oxoglutarate aminotransferase (EC 2.6.1.42, 2.6.1.67), encoded by Ksed_09890 or Ksed_15470 or Ksed_04400 or MetaCyc_GI4L_473_MONOMER or MetaCyc_GI4L_1540_MONOMER or MetaCyc_GI4L_985_MONOMER.
- 4-methyl-2-oxopentanoate + L-glutamate <-> L-leucine zwitterion + 2-oxoglutarate in the intracellular. L-Leucine:2-oxoglutarate aminotransferase (EC 2.6.1.42, 2.6.1.6, 2.6.1.67), encoded by Ksed_09890 or Ksed_15470 or Ksed_04400 or MetaCyc_GI4L_473_MONOMER or MetaCyc_GI4L_1540_MONOMER or MetaCyc_GI4L_985_MONOMER.

Genes: Ksed_09890, Ksed_15470, Ksed_04400, Ksed_05990, MetaCyc_GI4L_473_MONOMER, MetaCyc_GI4L_1540_MONOMER, MetaCyc_GI4L_985_MONOMER

Subsystem: Glucosinolate biosynthesis